One subsystem of Path2Models BMID000000141875, a genome-scale metabolic model of Pseudomonas putida (strain KT2440): 1 reaction and 4 genes.
The model assigns no subsystems; reactions are grouped by the KEGG pathway of their KEGG reaction, so a group may be only a fragment of its pathway. Arrows are two-way because the pipeline did not curate directions.

- H(+) + malonyl-CoA(5-) + ADP + phosphate <=> acetyl-CoA(4-) + ATP + bicarbonate in the intracellular. Acetyl-CoA:carbon-dioxide ligase (ADP-forming) (EC 6.4.1.2), encoded by PP_0558 or PP_0559 or PP_1607 or PP_1996. KEGG R00742.

Subsystem: Aflatoxin biosynthesis